cys_ana (SBRG/MetPath): Cofactor and Prosthetic Group Biosynthesis (part 2 of 2)
Organism: Escherichia coli str. K-12 substr. MG1655
219 reactions and 179 genes.

- 4 H+ + Uroporphyrinogen III → 4 CO2 + Coproporphyrinogen III in the cytosol. Uroporphyrinogen decarboxylase (uroporphyrinogen III) (EC 4.1.1.37), encoded by hemE [b3997].
- Coproporphyrinogen III + 2 H+ + O2 → 2 CO2 + 2 H2O + Protoporphyrinogen IX in the cytosol. Coproporphyrinogen oxidase (O2 required) (EC 1.3.3.3), encoded by hemF [b2436].
- 1.5 O2 + Protoporphyrinogen IX → 3 H2O + Protoporphyrin in the cytosol. Protoporphyrinogen oxidase (aerobic) (EC 1.3.3.4), encoded by hemG [b3850].
- 3 Fumarate + Protoporphyrinogen IX → Protoporphyrin + 3 Succinate in the cytosol. Protoporphyrinogen oxidase (anaerobic) (EC 1.3.3.4), encoded by hemG [b3850].
- 2 S-Adenosyl-L-methionine + Coproporphyrinogen III → 2 CO2 + 2 5'-Deoxyadenosine + 2 L-Methionine + Protoporphyrinogen IX in the cytosol. Oxygen Independent coproporphyrinogen-III oxidase (EC 1.3.98.3, 1.3.99.22), encoded by hemN [b3867].
- L-Glutamate + 2-Oxo-3-hydroxy-4-phosphobutanoate ⇌ 2-Oxoglutarate + O-Phospho-4-hydroxy-L-threonine in the cytosol. O-Phospho-4-hydroxy-L-threonine:2-oxoglutarate aminotransferase (EC 2.6.1.52), encoded by serC [b0907].
- 2-Oxoglutarate + H+ + Isochorismate → 2-succinyl-5-enolpyruvyl-6-hydroxy-3-cyclohexene-1-carboxylate + CO2 in the cytosol. 2-succinyl-5-enolpyruvyl-6-hydroxy-3-cyclohexene-1-carboxylate synthase (EC 2.2.1.9), encoded by menD [b2264].
- 2-succinyl-5-enolpyruvyl-6-hydroxy-3-cyclohexene-1-carboxylate → 2-Succinyl-6-hydroxy-2,4-cyclohexadiene-1-carboxylate + Pyruvate in the cytosol. 2-succinyl-6-hydroxy-2,4-cyclohexadiene 1-carboxylate synthase (EC 4.2.99.20), encoded by menH [b2263].
- 2-Succinyl-6-hydroxy-2,4-cyclohexadiene-1-carboxylate → H2O + O-Succinylbenzoate in the cytosol. O-succinylbenzoate-CoA synthase (EC 4.2.1.113), encoded by menC [b2261].
- ATP + CoA + O-Succinylbenzoate → AMP + Diphosphate + O-Succinylbenzoyl-CoA in the cytosol. O-succinylbenzoate-CoA ligase (EC 6.2.1.26), encoded by menE [b2260].
- H+ + O-Succinylbenzoyl-CoA → 1,4-dihydroxy-2-napthoyl-CoA + H2O in the cytosol. 1,4-dihydroxy-2-napthoyl-CoA synthase, encoded by menB [b2262].
- 1,4-dihydroxy-2-napthoyl-CoA + H2O → CoA + 1,4-Dihydroxy-2-naphthoate + H+ in the cytosol. 1,4-dihydroxy-2-napthoyl-CoA thioesterase, encoded by ybgC [b0736].
- H2O + O-Phospho-4-hydroxy-L-threonine → 4-Hydroxy-L-threonine + Phosphate in the cytosol. 4-Hydroxy-L-threonine synthase (EC 4.2.3, 4.2.3.1), encoded by thrC [b0004].
- 5-amino-1-(5-phospho-D-ribosyl)imidazole + H2O + NAD+ → 4-Amino-2-methyl-5-phosphomethylpyrimidine + 2 Formate + 3 H+ + NADH in the cytosol. 4-amino-2-methyl-5-phosphomethylpyrimidine synthetase, encoded by thiC [b3994].
- 4-Amino-2-methyl-5-phosphomethylpyrimidine + ATP → 2-Methyl-4-amino-5-hydroxymethylpyrimidine diphosphate + ADP in the cytosol. Phosphomethylpyrimidine kinase (EC 2.7.4.7), encoded by thiD [b2103].
- 2-Methyl-4-amino-5-hydroxymethylpyrimidine diphosphate + H2O → 4-Amino-2-methyl-5-phosphomethylpyrimidine + H+ + Phosphate in the cytosol. 2-Methyl-4-amino-5-hydroxymethylpyrimidine diphosphatase, encoded by cof [b0446] or nudJ [b1134].
- L-Aspartate + H+ → Beta-Alanine + CO2 in the cytosol. Aspartate 1-decarboxylase (EC 4.1.1.11, 4.1.1.15), encoded by panD [b0131].
- Beta-Alanine + ATP + (R)-Pantoate → AMP + H+ + (R)-Pantothenate + Diphosphate in the cytosol. Pantothenate synthase (EC 6.3.2.1), encoded by panC [b0133].
- ATP + (R)-Pantothenate → D-4'-Phosphopantothenate + ADP + H+ in the cytosol. Pantothenate kinase (EC 2.7.1.33), encoded by coaA [b3974].
- D-4'-Phosphopantothenate + CTP + L-Cysteine → N-((R)-4-Phosphopantothenoyl)-L-cysteine + CMP + H+ + Diphosphate in the cytosol. Phosphopantothenate-cysteine ligase (EC 6.3.2.5), encoded by dfp [b3639].
- N-((R)-4-Phosphopantothenoyl)-L-cysteine + H+ → CO2 + Pantetheine 4'-phosphate in the cytosol. Phosphopantothenoylcysteine decarboxylase (EC 4.1.1.36), encoded by dfp [b3639].
- ATP + H+ + Pantetheine 4'-phosphate → Dephospho-CoA + Diphosphate in the cytosol. Pantetheine-phosphate adenylyltransferase (EC 2.7.7.3), encoded by coaD [b3634].
- ATP + Dephospho-CoA → ADP + CoA + H+ in the cytosol. Dephospho-CoA kinase (EC 2.7.1.24), encoded by coaE [b0103].
- ATP + Dephospho-CoA → 2'-(5''-triphosphoribosyl)-3'-dephospho-CoA + Adenine in the cytosol. Triphosphoribosyl-dephospho-CoA synthase (EC 2.4.2.52), encoded by citG [b0613].
- L-Aspartate + Ubiquinone-8 → H+ + Iminoaspartate + Ubiquinol-8 in the cytosol. L-aspartate oxidase, encoded by nadB [b2574].
- Dihydroxyacetone phosphate + Iminoaspartate → 2 H2O + Phosphate + Quinolinate in the cytosol. Quinolinate synthase (EC 2.5.1.72), encoded by nadA [b0750].
- 2 H+ + 5-Phospho-alpha-D-ribose 1-diphosphate + Quinolinate → CO2 + Nicotinate D-ribonucleotide + Diphosphate in the cytosol. Nicotinate-nucleotide diphosphorylase (carboxylating) (EC 2.4.2.19), encoded by nadC [b0109].
- 5,6-Dimethylbenzimidazole + Nicotinate D-ribonucleotide → N1-(5-Phospho-alpha-D-ribosyl)-5,6-dimethylbenzimidazole + H+ + Nicotinate in the cytosol. Nicotinate-nucleotide dimethylbenzimidazole phosphoribosyltransferase (EC 2.4.2.21), encoded by cobT [b1991].
- N1-(5-Phospho-alpha-D-ribosyl)-5,6-dimethylbenzimidazole + H2O → Phosphate + N1-(alpha-D-ribosyl)-5,6-dimethylbenzimidazole in the cytosol. Alpha-ribazole 5-phosphate phosphatase (EC 3.1.3.73), encoded by cobC [b0638].
- Adenosine-GDP-cobinamide + N1-(alpha-D-ribosyl)-5,6-dimethylbenzimidazole → Adenosylcobalamin + GMP + H+ in the cytosol. Adenosylcobalamin 5'-phosphate synthase (EC 2.7.8.26), encoded by cobS [b1992].
- ATP + Cob(I)alamin + H+ ⇌ Adenosylcobalamin + Inorganic triphosphate in the cytosol. Cob(I)alamin adenosyltransferase (EC 2.5.1.17), encoded by btuR [b1270].
- ATP + Cobinamide + H+ ⇌ Adenosyl cobinamide + Inorganic triphosphate in the cytosol. Cobinamide adenyltransferase (EC 2.5.1.17), encoded by btuR [b1270].
- Adenosyl cobinamide + ATP → Adenosyl cobinamide phosphate + ADP + H+ in the cytosol. Adenosyl cobinamide kinase (EC 2.7.1.156), encoded by cobU [b1993].
- Adenosyl cobinamide phosphate + GTP + H+ → Adenosine-GDP-cobinamide + Diphosphate in the cytosol. Adenosyl cobinamide phosphate guanyltransferase (EC 2.7.7.62), encoded by cobU [b1993].
- ATP + H2O + Nicotinate + 5-Phospho-alpha-D-ribose 1-diphosphate → ADP + Nicotinate D-ribonucleotide + Phosphate + Diphosphate in the cytosol. Nicotinic acid mononucleotide pyrophosphorylase (EC 6.3.4.21), encoded by pncB [b0931].
- L-Aspartate + Menaquinone 8 → H+ + Iminoaspartate + Menaquinol 8 in the cytosol. L-aspartate oxidase, encoded by nadB [b2574].
- L-Aspartate + Fumarate → H+ + Iminoaspartate + Succinate in the cytosol. L-aspartate oxidase (EC 1.5.99), encoded by nadB [b2574].
- L-Aspartate + O2 → H+ + Hydrogen peroxide + Iminoaspartate in the cytosol. L-aspartate oxidase (EC 1.4.3.16), encoded by nadB [b2574].
- D-biotin d-sulfoxide + H+ + NADH → Biotin + H2O + NAD+ in the cytosol. Biotin sulfoxide reductase, encoded by bisC [b3551].
- D-biotin d-sulfoxide + H+ + NADPH → Biotin + H2O + NADP+ in the cytosol. Biotin sulfoxide reductase (EC 1.-.-.-), encoded by bisC [b3551].
- Chorismate → 4-Hydroxybenzoate + Pyruvate in the cytosol. Chorismate pyruvate lyase (EC 4.1.3.40), encoded by ubiC [b4039].
- GTP + H2O → Cyclic pyranopterin monophosphate + Diphosphate in the cytosol. Cyclic pyranopterin monophosphate synthase (EC 4.1.99.18), encoded by moaA [b0781] and moaC [b0783].
- D-Ribulose 5-phosphate → 3,4-dihydroxy-2-butanone 4-phosphate + Formate + H+ in the cytosol. 3,4-Dihydroxy-2-butanone-4-phosphate synthase (EC 4.1.99.12), encoded by ribB [b3041].
- 4-(1-D-Ribitylamino)-5-aminouracil + 3,4-dihydroxy-2-butanone 4-phosphate → 6,7-Dimethyl-8-(1-D-ribityl)lumazine + 2 H2O + Phosphate in the cytosol. Riboflavin synthase (EC 2.5.1.78, 2.5.1.9), encoded by ribC [b1662].
- 2 6,7-Dimethyl-8-(1-D-ribityl)lumazine → 4-(1-D-Ribitylamino)-5-aminouracil + Riboflavin in the cytosol. Riboflavin synthase (EC 2.5.1.9), encoded by ribE [b0415].
- H+ + NADPH + Riboflavin → NADP+ + Reduced riboflavin in the cytosol. Flavin reductase (EC 1.5.1.30, 1.5.1.41), encoded by fre [b3844] or (cysI [b2763] and cysJ [b2764]).
- H+ + NADH + Riboflavin → NAD+ + Reduced riboflavin in the cytosol. Flavin reductase (NAD) (EC 1.5.1.36, 1.5.1.41), encoded by fre [b3844].
- ATP + Riboflavin → ADP + FMN + H+ in the cytosol. Riboflavin kinase (EC 2.7.1.26), encoded by ribF [b0025].
- ATP + FMN + H+ → FAD + Diphosphate in the cytosol. FMN adenylyltransferase (EC 2.7.7.2), encoded by ribF [b0025].
- FMN + H+ + NADH → Reduced FMN + NAD+ in the cytosol. FMN reductase (EC 1.5.1.-, 1.5.1.36, 1.5.1.39), encoded by ssuE [b0937] or fre [b3844].
- FMN + H+ + NADPH → Reduced FMN + NADP+ in the cytosol. FMN reductase (EC 1.5.1.-, 1.5.1.38, 1.5.1.39), encoded by fre [b3844] or ssuE [b0937] or (cysI [b2763] and cysJ [b2764]).
- 2,3-dihydroxybenzoylserine + H2O → 2,3-Dihydroxybenzoate + L-Serine in the cytosol. 2,3-dihydroxybenzoylserine hydrolase, no gene assigned.
- 2,3-Dihydro-2,3-dihydroxybenzoate + NAD+ ⇌ 2,3-Dihydroxybenzoate + H+ + NADH in the cytosol. 2,3-dihydro-2,3-dihydroxybenzoate dehydrogenase (EC 1.3.1.28), encoded by entA [b0596].
- 2,3-Dihydroxybenzoate + ATP + H+ → (2,3-Dihydroxybenzoyl)adenylate + Diphosphate in the cytosol. 2,3-dihydroxybenzoate adenylate synthase (EC 2.7.7.58), encoded by entE [b0594].
- 3 (2,3-Dihydroxybenzoyl)adenylate + 3 L-seryl-AMP → 6 AMP + Enterochelin + 9 H+ in the cytosol. Enterochelin synthase, encoded by entD [b0583].
- ATP + H+ + L-Serine ⇌ Diphosphate + L-seryl-AMP in the cytosol. (L-seryl)adenylate synthase, encoded by entF [b0586].
- ATP + 1-deoxy-D-xylulose → ADP + 1-deoxy-D-xylulose 5-phosphate + H+ in the cytosol. 1-Deoxy-D-xylulose kinase (EC 2.7.1), encoded by xylB [b3564].
- D-Erythrose 4-phosphate + H2O + NAD+ ⇌ 4-Phospho-D-erythronate + 2 H+ + NADH in the cytosol. Erythrose 4-phosphate dehydrogenase (EC 1.2.1.72), encoded by epd [b2927] or gapA [b1779].
- 4-Phospho-D-erythronate + NAD+ ⇌ H+ + NADH + 2-Oxo-3-hydroxy-4-phosphobutanoate in the cytosol. Erythronate 4-phosphate (4per) dehydrogenase (EC 1.1.1.290), encoded by pdxB [b2320].
- FAD + H+ + NADH → FADH2 + NAD+ in the cytosol. FAD reductase (EC 1.5.1.36, 1.5.1.37, 1.5.1.45), encoded by fre [b3844].
- FAD + H+ + NADPH → FADH2 + NADP+ in the cytosol. FAD reductase (EC 1.5.1.30, 1.5.1.45), encoded by cysI [b2763] and cysJ [b2764].
- ATP + GDP → AMP + H+ + Guanosine 3',5'-bis(diphosphate) in the cytosol. GDP diphosphokinase (EC 2.7.6.5), encoded by relA [b2784] or spoT [b3650].
- H2O + Guanosine 3',5'-bis(diphosphate) → GDP + Diphosphate in the cytosol. Guanosine-3',5'-bis(diphosphate) 3'-diphosphatase (EC 3.1.7.2), encoded by spoT [b3650].
- Reduced glutathione + H2O → Cys-Gly + L-Glutamate in the periplasm. Glutathione hydralase (periplasmic) (EC 3.4.19, 3.4.19.13), encoded by ggt [b3447].
- GTP + H2O → 2-Amino-4-hydroxy-6-(erythro-1,2,3-trihydroxypropyl)dihydropteridine triphosphate + Formate + H+ in the cytosol. GTP cyclohydrolase I (EC 3.5.4.16), encoded by folE [b2153].
- 2-Amino-4-hydroxy-6-(erythro-1,2,3-trihydroxypropyl)dihydropteridine triphosphate + H2O → Acetaldehyde + 6-carboxy-5,6,7,8-tetrahydropterin + H+ + Inorganic triphosphate in the cytosol. 6-carboxy-5,6,7,8-tetrahydropterin synthase (EC 4.1.2.50), encoded by queD [b2765].
- 6-carboxy-5,6,7,8-tetrahydropterin + H+ → 7-deaza-7-carboxyguanine + Ammonium in the cytosol. 7-deaza-7-carboxyguanine synthase (EC 4.3.99.3), no gene assigned.
- ATP + 7-deaza-7-carboxyguanine + Ammonium → ADP + H+ + H2O + Phosphate + 7-cyano-7-carbaguanine in the cytosol. 7-cyano-7-carbaguanine synthase (EC 6.3.4.20), encoded by queC [b0444].
- 3 H+ + 2 NADPH + 7-cyano-7-carbaguanine → 2 NADP+ + 7-aminomethyl-7-deazaguanine in the cytosol. 7-cyano-7-deazaguanine reductase (EC 1.7.1.13), encoded by queF [b2794].
- 2-Amino-4-hydroxy-6-(erythro-1,2,3-trihydroxypropyl)dihydropteridine triphosphate ⇌ Dihydromonapterin-triphosphate in the cytosol. Dihydroneopterin triphosphate 2'-epimerase (EC 5.1.99.), encoded by folX [b2303].
- 2-Amino-4-hydroxy-6-(erythro-1,2,3-trihydroxypropyl)dihydropteridine triphosphate + H2O → Dihydroneopterin monophosphate + H+ + Diphosphate in the cytosol. Dihydroneopterin triphosphate pyrophosphatase (EC 3.6.1.67), encoded by mutT [b0099] or nudB [b1865].
- Dihydroneopterin monophosphate + H2O → Dihydroneopterin + Phosphate in the cytosol. Dihydroneopterin monophosphate dephosphorylase (EC 3.6.1, 3.6.1.-), no gene assigned.
- Dihydroneopterin ⇌ 6-hydroxymethyl dihydropterin + Glycolaldehyde in the cytosol. Dihydroneopterin aldolase reversible (EC 4.1.2.25), encoded by folB [b3058].
- 6-hydroxymethyl dihydropterin + ATP → 6-hydroxymethyl-dihydropterin pyrophosphate + AMP + H+ in the cytosol. 6-hydroxymethyl-dihydropterin pyrophosphokinase (EC 2.7.6.3), encoded by folK [b0142].
- Dihydroneopterin ⇌ Dihydromonapterin in the cytosol. Dihydroneopterin epimerase, encoded by folB [b3058].
- Dihydromonapterin + H+ + NADPH → NADP+ + Tetrahydromonapterin in the cytosol. Dihydromonapterin reductase, encoded by folM [b1606].
- GTP + 3 H2O → 2,5-Diamino-6-(ribosylamino)-4-(3H)-pyrimidinone 5'-phosphate + Formate + 2 H+ + Diphosphate in the cytosol. GTP cyclohydrolase II (25drapp) (EC 3.5.4.25), encoded by ribA [b1277].
- 2,5-Diamino-6-(ribosylamino)-4-(3H)-pyrimidinone 5'-phosphate + H+ + H2O → 5-Amino-6-(5'-phosphoribosylamino)uracil + Ammonium in the cytosol. Diaminohydroxyphosphoribosylaminopryrimidine deaminase (25drapp) (EC 3.5.4.26), encoded by ribD [b0414].
- 5-Amino-6-(5'-phosphoribosylamino)uracil + H+ + NADPH → 5-Amino-6-(5'-phosphoribitylamino)uracil + NADP+ in the cytosol. 5-amino-6-(5-phosphoribosylamino)uracil reductase (EC 1.1.1.193), encoded by ribD [b0414].
- 5-Amino-6-(5'-phosphoribitylamino)uracil + H2O → 4-(1-D-Ribitylamino)-5-aminouracil + Phosphate in the cytosol. Pyrimidine phosphatase (EC 3.1.3.-, 3.1.3.104), no gene assigned.
- ATP + GTP → AMP + Guanosine 3'-diphosphate 5'-triphosphate + H+ in the cytosol. GTP diphosphokinase (EC 2.7.6.5), encoded by relA [b2784].
- Guanosine 3'-diphosphate 5'-triphosphate + H2O → GTP + Diphosphate in the cytosol. Guanosine 3'-diphosphate 5'-triphosphate 3'-diphosphatase (EC 3.1.7.2), encoded by spoT [b3650].
- Guanosine 3'-diphosphate 5'-triphosphate + H2O → H+ + Phosphate + Guanosine 3',5'-bis(diphosphate) in the cytosol. Guanosine-5'-triphosphate,3'-diphosphate diphosphatase (EC 3.6.1.11, 3.6.1.40), encoded by gpp [b3779].
- 4-Methyl-5-(2-hydroxyethyl)-thiazole + ATP → 4-Methyl-5-(2-phosphoethyl)-thiazole + ADP + H+ in the cytosol. Hydroxyethylthiazole kinase (EC 2.7.1.50), encoded by thiM [b2104].
- 4-Amino-5-hydroxymethyl-2-methylpyrimidine + ATP → 4-Amino-2-methyl-5-phosphomethylpyrimidine + ADP + H+ in the cytosol. Hydroxymethylpyrimidine kinase (ATP) (EC 2.7.1.49), encoded by thiD [b2103] or pdxK [b2418].
- Chorismate ⇌ Isochorismate in the cytosol. Isochorismate synthase (EC 5.4.4.2), encoded by menF [b2265].
- H2O + Isochorismate → 2,3-Dihydro-2,3-dihydroxybenzoate + Pyruvate in the cytosol. Isochorismatase (EC 3.3.2.1), encoded by entB [b0595].
- Chorismate → Isochorismate in the cytosol. Isochorismate synthase (EC 5.4.4.2), encoded by entC [b0593].
- ATP + Lipoate → Lipoyl-AMP + Diphosphate in the cytosol. Lipoate-ATP adenylate transferase (EC 2.7.7.63, 6.3.1.20), encoded by lplA [b4386].
- Lipoyl-AMP → AMP + Lipoate (protein bound) in the cytosol. Lipoyl-adenylate protein ligase, encoded by lplA [b4386].
- H+ + Octanoyl-ACP (n-C8:0ACP) → Acyl carrier protein + Octanoate (protein bound) in the cytosol. Lipoyl(octanoyl) transferase, encoded by lipB [b0630].
- S-Adenosyl-L-methionine + Malonyl-CoA → S-Adenosyl-L-homocysteine + Malonyl-CoA methyl ester in the cytosol. Malonyl-CoA methyltransferase, encoded by bioC [b0777].
- H+ + Malonyl-[acyl-carrier protein] + Malonyl-CoA methyl ester → CO2 + CoA + 3-Oxo-glutaryl-[acyl-carrier protein] methyl ester in the cytosol. 3-Oxo-glutaryl-[ACP] methyl ester synthase, encoded by fabH [b1091].
- H+ + NADPH + 3-Oxo-glutaryl-[acyl-carrier protein] methyl ester → 3-Hydroxyglutaryl-[acyl-carrier protein] methyl ester + NADP+ in the cytosol. 3-Oxo-glutaryl-[ACP] methyl ester reductase, encoded by fabG [b1093].
- 3-Hydroxyglutaryl-[acyl-carrier protein] methyl ester → Enoylglutaryl-[acyl-carrier protein] methyl ester + H2O in the cytosol. 3-Oxo-glutaryl-[ACP] methyl ester dehydratase (EC 4.2.1.59), encoded by fabZ [b0180].
- Enoylglutaryl-[acyl-carrier protein] methyl ester + H+ + NADPH → Glutaryl-[acyl-carrier protein] methyl ester + NADP+ in the cytosol. Enoylglutaryl-[ACP] methyl ester reductase (EC 1.3.1.10), encoded by fabI [b1288].
- Glutaryl-[acyl-carrier protein] methyl ester + H+ + Malonyl-[acyl-carrier protein] → Acyl carrier protein + CO2 + 3-Oxo-pimeloyl-[acyl-carrier protein] methyl ester in the cytosol. 3-Oxo-pimeloyl-[ACP] methyl ester synthase, encoded by fabB [b2323].
- H+ + NADPH + 3-Oxo-pimeloyl-[acyl-carrier protein] methyl ester → 3-Hydroxypimeloyl-[acyl-carrier protein] methyl ester + NADP+ in the cytosol. 3-Oxo-pimeloyl-[ACP] methyl ester reductase, encoded by fabG [b1093].
- 3-Hydroxypimeloyl-[acyl-carrier protein] methyl ester → Enoylpimeloyl-[acyl-carrier protein] methyl ester + H2O in the cytosol. 3-Oxo-pimeloyl-[ACP] methyl ester dehydratase (EC 4.2.1.59), encoded by fabZ [b0180].
- Enoylpimeloyl-[acyl-carrier protein] methyl ester + H+ + NADPH → NADP+ + Pimeloyl-[acyl-carrier protein] methyl ester in the cytosol. Enoylpimeloyl-[ACP] methyl ester reductase (EC 1.3.1.10), encoded by fabI [b1288].
- H2O + Pimeloyl-[acyl-carrier protein] methyl ester → Methanol + Pimeloyl-[acyl-carrier protein] in the cytosol. Pimeloyl-[ACP] methyl ester esterase (EC 3.1.1.85), encoded by bioH [b3412].
- 3-Methyl-2-oxobutanoate + H2O + 5,10-Methylenetetrahydrofolate → 2-Dehydropantoate + 5,6,7,8-Tetrahydrofolate in the cytosol. 3-methyl-2-oxobutanoate hydroxymethyltransferase (EC 2.1.2.11), encoded by panB [b0134].
- 2-Dehydropantoate + H+ + NADPH → NADP+ + (R)-Pantoate in the cytosol. 2-dehydropantoate 2-reductase (EC 1.1.1.169), encoded by panE [b0425] or ilvC [b3774].
- H2O + NAD+ → AMP + 2 H+ + NMN in the cytosol. NAD diphosphatase (EC 3.6.1.22, 3.6.1.9), encoded by nudC [b3996] or ligA [b2411].
- ATP + H+ + NMN → NAD+ + Diphosphate in the cytosol. Nicotinamide-nucleotide adenylyltransferase (EC 2.7.7.1, 2.7.7.18), encoded by nadR [b4390] or nadD [b0639].
- H2O + NMN → Ammonium + Nicotinate D-ribonucleotide in the cytosol. Nicotinamide-nucleotide amidase (EC 3.5.1.42), no gene assigned.
- H2O + NMN → H+ + Nicotinamide + Alpha-D-Ribose 5-phosphate in the cytosol. NMN nucleosidase (EC 3.2.2.14), no gene assigned.
- H2O + Nicotinamide → Nicotinate + Ammonium in the cytosol. Nicotinamidase (EC 3.5.1.19), encoded by pncA [b1768].
- ATP + NAD+ → ADP + H+ + NADP+ in the cytosol. NAD kinase (EC 2.7.1.23), encoded by nadK [b2615].
- H2O + NAD+ → ADPribose + H+ + Nicotinamide in the cytosol. NAD nucleosidase (EC 3.2.2.5, 3.2.2.6, 3.5.1.-), no gene assigned.
- H2O + NADP+ → NAD+ + Phosphate in the cytosol. NADP phosphatase (EC 3.1.3.-, 3.1.3.1, 3.1.3.2), no gene assigned.
- ATP + Deamino-NAD+ + Ammonium → AMP + H+ + NAD+ + Diphosphate in the cytosol. NAD synthase (nh3) (EC 6.3.1.5, 6.3.5.1), encoded by nadE [b1740].
- ATP + H+ + Octanoate (n-C8:0) → AMP + Octanoate (protein bound) + Diphosphate in the cytosol. Octanoate non-lipoylated apo domain ligase, encoded by lplA [b4386].
- ATP + Thiamin → ADP + H+ + Thiamin monophosphate in the cytosol. Thiamine kinase (EC 2.7.1.89), encoded by thiK [b1106].
- S-Adenosyl-L-methionine + NADPH + L-Tyrosine → P-Cresol + 5'-Deoxyadenosine + Dehydroglycine + H+ + L-Methionine + NADP+ in the cytosol. Tyrosine lyase (EC 4.1.99.19), encoded by thiG [b3991].